Histidine metabolism in an organism or community that the file does not name
Subsystem of SRR9205593.asm1 (Gibbons-Lab/2021_microbiome_course_data), a genome-scale metabolic model of an organism or community that the file does not name. It holds 18 reactions and 18 genes.
The model file names no subsystems; reactions are grouped by the subsystem or pathway that their identifiers have in BiGG, VMH, KEGG or MetaCyc, so a group may be only a fragment of its pathway.

1. N Formyl L glutamate amidohydrolase
   N-Formyl-L-glutamate + H2O -> Formate + L-Glutamate + H+  (cytosol)

2. Histidinol-phosphate transaminase, EC 2.6.1.9
   L-Glutamate + 3-(Imidazol-4-yl)-2-oxopropyl phosphate -> 2-Oxoglutarate + L-Histidinol phosphate  (cytosol)
   Genes: k141_104_30 or k141_31_190 or k141_90_116 or (k141_32_18 and k141_72_94) or (k141_72_94 and k141_90_116)

3. Histidinol-phosphatase, EC 3.1.3.15
   H2O + L-Histidinol phosphate -> L-Histidinol + Phosphate  (cytosol)
   Genes: k141_104_31 or k141_110_15

4. Histidinol dehydrogenase, cytosol, EC 1.1.1.23
   H2O + L-Histidinol + 2 NAD+ -> 3 H+ + L-Histidine + 2 NADH  (cytosol)
   Genes: k141_104_29

5. Histidase r, EC 4.3.1.3
   L-Histidine -> Ammonium + Urocanate  (cytosol)
   Genes: k141_11_53

6. Urocanase, EC 4.2.1.49
   H2O + Urocanate -> 4-Imidazolone-5-propanoate  (cytosol)
   Genes: k141_11_49

7. Imidazolonepropionase, EC 3.5.2.7
   4-Imidazolone-5-propanoate + H2O -> N-Formimidoyl-L-glutamate  (cytosol)
   Genes: k141_11_51

8. Formimidoyltransferase cyclodeaminase, EC 2.1.2.5, 4.3.1.4
   N-Formimidoyl-L-glutamate + 5,6,7,8-Tetrahydrofolate -> 5-Formiminotetrahydrofolate + L-Glutamate  (cytosol)
   Genes: k141_11_50

9. Histidinol dehydrogenase, EC 1.1.1.23
   H2O + L-Histidinol + 2 NAD+ -> 3 H+ + L-Histidine + 2 NADH  (cytosol)
   Genes: k141_104_29

10. Histidinol dehydrogenase step (Histidinal forming)
   L-Histidinol + NAD+ <-> H+ + L-histidinal + NADH  (cytosol)
   Genes: k141_104_29

11. Histidinol dehydrogenase (histidine forming)
   H2O + L-histidinal + NAD+ -> 2 H+ + L-Histidine + NADH  (cytosol)
   Genes: k141_104_29

12. Phosphoribosylpyrophosphate synthetase, EC 2.7.6.1
   ATP + Alpha-D-Ribose 5-phosphate <-> AMP + H+ + 5-Phospho-alpha-D-ribose 1-diphosphate  (cytosol)
   Genes: k141_19_28

13. ATP phosphoribosyltransferase, EC 2.4.2.17
   ATP + 5-Phospho-alpha-D-ribose 1-diphosphate -> Diphosphate + 1-(5-Phosphoribosyl)-ATP  (cytosol)
   Genes: k141_104_28

14. Phosphoribosyl-ATP pyrophosphatase, EC 3.6.1.31
   H2O + 1-(5-Phosphoribosyl)-ATP -> H+ + Diphosphate + 1-(5-Phosphoribosyl)-AMP  (cytosol)
   Genes: k141_104_29 or k141_72_97 or k141_84_49

15. Phosphoribosyl-AMP cyclohydrolase, EC 3.5.4.19
   H2O + 1-(5-Phosphoribosyl)-AMP -> 1-(5-Phosphoribosyl)-5-[(5-phosphoribosylamino)methylideneamino]imidazole-4-carboxamide  (cytosol)
   Genes: k141_104_29 or k141_72_97

16. 1-(5-phosphoribosyl)-5-[(5-phosphoribosylamino)methylideneamino)imidazole-4-carboxamide isomerase, EC 5.3.1.16
   1-(5-Phosphoribosyl)-5-[(5-phosphoribosylamino)methylideneamino]imidazole-4-carboxamide <-> 5-[(5-phospho-1-deoxyribulos-1-ylamino)methylideneamino]-1-(5-phosphoribosyl)imidazole-4-carboxamide  (cytosol)
   Genes: k141_72_95

17. Imidazole-glycerol-3-phosphate synthase, EC 2.4.2.-, 4.1.3.-
   L-Glutamine + 5-[(5-phospho-1-deoxyribulos-1-ylamino)methylideneamino]-1-(5-phosphoribosyl)imidazole-4-carboxamide -> 5-Amino-1-(5-Phospho-D-ribosyl)imidazole-4-carboxamide + D-erythro-1-(Imidazol-4-yl)glycerol 3-phosphate + L-Glutamate + H+  (cytosol)
   Genes: k141_72_94 or k141_72_96 or (k141_72_94 and k141_72_96)

18. Imidazoleglycerol-phosphate dehydratase, EC 4.2.1.19
   D-erythro-1-(Imidazol-4-yl)glycerol 3-phosphate -> H2O + 3-(Imidazol-4-yl)-2-oxopropyl phosphate  (cytosol)
   Genes: k141_104_31